Sphingomonas_phyllosphaerae_5_2_SEED_model (roschlec/phdproject): Pentose phosphate pathway
Organism: Sphingomonas phyllosphaerae
15 reactions and 21 genes.
The model file names no subsystems; reactions are grouped by the subsystem or pathway that their identifiers have in BiGG, VMH, KEGG or MetaCyc, so a group may be only a fragment of its pathway.

1. beta-D-Glucose:NAD+ 1-oxoreductase, EC 1.1.1.118, 1.1.1.47
   NAD + beta-D-Glucose ⇌ NADH + H+ + Gluconolactone  (cytosol_0)
   Genes: fig|6666666.260994.peg.1364 or fig|6666666.260994.peg.1364

2. beta-D-Glucose:NADP+ 1-oxoreductase, EC 1.1.1.119, 1.1.1.47
   NADP + beta-D-Glucose ⇌ NADPH + H+ + Gluconolactone  (cytosol_0)
   Genes: fig|6666666.260994.peg.1364 or fig|6666666.260994.peg.1364

3. D-Glucono-1,5-lactone lactonohydrolase, EC 3.1.1.17
   H2O + Gluconolactone → H+ + GLCN  (cytosol_0)
   Genes: fig|6666666.260994.peg.952 or fig|6666666.260994.peg.679 or fig|6666666.260994.peg.1983

4. ATP:D-Gluconate 6-phosphotransferase, EC 2.7.1.12
   ATP + GLCN ⇌ ADP + H+ + 6-Phospho-D-gluconate  (cytosol_0)
   Genes: fig|6666666.260994.peg.1986 or fig|6666666.260994.peg.1986

5. 6 Phospho D gluconate hydro lyase2 dehydro 3 deoxy 6 phospho D gluconate forming, EC 4.2.1.12
   6-Phospho-D-gluconate → H2O + 2-Keto-3-deoxy-6-phosphogluconate  (cytosol_0)
   Genes: fig|6666666.260994.peg.2365

6. 2 dehydro 3 deoxy D gluconate 6 phosphate D glyceraldehyde 3 phosphate lyase, EC 4.1.2.-, 4.1.2.14
   2-Keto-3-deoxy-6-phosphogluconate ⇌ Pyruvate + Glyceraldehyde3-phosphate  (cytosol_0)
   Genes: fig|6666666.260994.peg.2367 and fig|6666666.260994.peg.2367

7. sedoheptulose 7 phosphate D glyceraldehyde 3 phosphate glyceronetransferase, EC 2.2.1.2
   Glyceraldehyde3-phosphate + Sedoheptulose7-phosphate ⇌ D-fructose-6-phosphate + D-Erythrose4-phosphate  (cytosol_0)
   Genes: fig|6666666.260994.peg.2059

8. Sedoheptulose 7 phosphate D glyceraldehyde 3 phosphate glycolaldehyde transferase, EC 2.2.1.1
   Glyceraldehyde3-phosphate + Sedoheptulose7-phosphate ⇌ ribose-5-phosphate + D-Xylulose5-phosphate  (cytosol_0)
   Genes: fig|6666666.260994.peg.2060

9. D ribose 5 phosphate aldose ketose isomerase, EC 5.3.1.6
   ribose-5-phosphate ⇌ D-Ribulose5-phosphate  (cytosol_0)
   Genes: fig|6666666.260994.peg.2061 or fig|6666666.260994.peg.233

10. D-Ribulose-5-phosphate 3-epimerase, EC 5.1.3.1
   D-Ribulose5-phosphate ⇌ D-Xylulose5-phosphate  (cytosol_0)
   Genes: fig|6666666.260994.peg.3470 or (fig|6666666.260994.peg.3512 or fig|6666666.260994.peg.3552)

11. ATP D ribose 5 phosphate diphosphotransferase, EC 2.7.6.1
   ATP + ribose-5-phosphate ⇌ AMP + H+ + PRPP  (cytosol_0)
   Genes: fig|6666666.260994.peg.3460

12. ATP:2-dehydro-3-deoxy-D-gluconate 6-phosphotransferase, EC 2.7.1.178, 2.7.1.45
   ATP + 2-keto-3-deoxygluconate ⇌ ADP + H+ + 2-Keto-3-deoxy-6-phosphogluconate  (cytosol_0)
   Genes: fig|6666666.260994.peg.2490

13. 6-Phospho-D-gluconate:NADP+ 2-oxidoreductase (decarboxylating), EC 1.1.1.351, 1.1.1.44
   NADP + 6-Phospho-D-gluconate → NADPH + CO2 + D-Ribulose5-phosphate  (cytosol_0)
   Genes: fig|6666666.260994.peg.248

14. beta-D-Glucose-6-phosphate:NADP+ 1-oxoreductase, EC 1.1.1.49
   NADP + beta-D-Glucose 6-phosphate ⇌ NADPH + H+ + 6-phospho-D-glucono-1-5-lactone  (cytosol_0)
   Genes: fig|6666666.260994.peg.2363

15. 6-Phospho-D-glucono-1,5-lactone lactonohydrolase, EC 3.1.1.31
   H2O + 6-phospho-D-glucono-1-5-lactone → H+ + 6-Phospho-D-gluconate  (cytosol_0)
   Genes: fig|6666666.260994.peg.2364 or (fig|6666666.260994.peg.1797 or fig|6666666.260994.peg.914)